AGORA2 Salmonella enterica subsp enterica serovar Newport str Henan 3: Heme synthesis
Organism: Salmonella enterica subsp enterica serovar Newport str Henan 3
9 reactions and 10 genes.

1. Ferrochelatase, Cytosol
   Fe2+ + Protoporphyrin → 2 H+ + Protoheme  (cytosol)
   Genes: G208_RS42830

2. Heme O synthase, EC 2.5.1.-
   Farnesyl diphosphate + H2O + Protoheme → Heme O + Diphosphate  (cytosol)
   Genes: G208_RS42590

3. glutamate-1-semialdehyde aminotransferase, EC 5.4.3.8
   L-Glutamate 1-semialdehyde ⇌ 5-Amino-4-oxopentanoate  (cytosol)
   Genes: G208_RS34395

4. Porphobilinogen Synthase, EC 4.2.1.24
   2 5-Amino-4-oxopentanoate → 2 H2O + H+ + Porphobilinogen  (cytosol)
   Genes: G208_RS42250

5. Hydroxymethylbilane Synthase, EC 2.5.1.61, 4.3.1.8
   H2O + 4 Porphobilinogen → Hydroxymethylbilane + 4 Ammonium  (cytosol)
   Genes: G208_RS45875

6. Uroporphyrinogen-Iii Synthase, EC 4.2.1.75
   Hydroxymethylbilane → H2O + Uroporphyrinogen III  (cytosol)
   Genes: G208_RS45870 or (WP_000107073.1 or G208_RS42240)

7. Uroporphyrinogen Decarboxylase (Uroporphyrinogen Iii), EC 4.1.1.37
   4 H+ + Uroporphyrinogen III → 4 CO2 + Coproporphyrinogen III  (cytosol)
   Genes: G208_RS46725

8. Coproporphyrinogen Oxidase (O2 Required), EC 1.3.3.3
   Coproporphyrinogen III + 2 H+ + O2 → 2 CO2 + 2 H2O + Protoporphyrinogen IX  (cytosol)
   Genes: G208_RS39095

9. uroporphyrinogen decarboxylase (uroporphyrinogen I), EC 4.1.1.37
   UroporphyrinogenI + 4 H+ → 4 CO2 + Coproporphyrinogen I  (cytosol)
   Genes: G208_RS46725

Genes: G208_RS39095, G208_RS42830, G208_RS34395, G208_RS42590, G208_RS45875, G208_RS42250, G208_RS45870, WP_000107073.1, G208_RS42240, G208_RS46725